Biosynthesis of cofactors - Arcobacter sp. L
KEGG pathway arc01240
Organism: Arcobacter sp. L (Prokaryotes > Bacteria > Campylobacterota > Arcobacter)
Derived from the reference map by orthology, which does not show that the pathway is active here.
Class: Pathway map

[Heme biosynthesis, plants and bacteria, glutamate => heme (module M00121, complete in this genome)]
1. L-Glutamate => L-Glutamyl-tRNA(Glu). tRNA(Glu) + L-Glutamate + ATP <=> L-Glutamyl-tRNA(Glu) + Diphosphate + AMP (R05578, EC 6.1.1.17). Catalysed by glutamyl-tRNA synthetase: ABLL_0150, ABLL_1541.
2. L-Glutamyl-tRNA(Glu) => (S)-4-Amino-5-oxopentanoate. L-Glutamyl-tRNA(Glu) + NADPH + H+ <=> (S)-4-Amino-5-oxopentanoate + tRNA(Glu) + NADP+ (R04109, EC 1.2.1.70). Catalysed by glutamyl-tRNA reductase: ABLL_0520.
3. (S)-4-Amino-5-oxopentanoate => 5-Aminolevulinate. 5-Aminolevulinate <=> (S)-4-Amino-5-oxopentanoate (R02272, EC 5.4.3.8). Catalysed by glutamate-1-semialdehyde 2,1-aminomutase: ABLL_1785.
4. 5-Aminolevulinate => Porphobilinogen. 2 5-Aminolevulinate <=> Porphobilinogen + 2 H2O (R00036, EC 4.2.1.24). Catalysed by porphobilinogen synthase: ABLL_1567.
5. Porphobilinogen => Hydroxymethylbilane. 4 Porphobilinogen + H2O <=> Hydroxymethylbilane + 4 Ammonia (R00084, EC 2.5.1.61). Catalysed by hydroxymethylbilane synthase: ABLL_0417.
6. Hydroxymethylbilane => Uroporphyrinogen III. Hydroxymethylbilane <=> Uroporphyrinogen III + H2O (R03165, EC 4.2.1.75). Catalysed by uroporphyrinogen-III synthase: ABLL_1513.
7. Uroporphyrinogen III => Coproporphyrinogen III. Uroporphyrinogen III <=> Coproporphyrinogen III + 4 CO2 (R03197, EC 4.1.1.37). Catalysed by uroporphyrinogen decarboxylase: ABLL_2279.
8. Coproporphyrinogen III => Protoporphyrinogen IX. Coproporphyrinogen III + Oxygen <=> Protoporphyrinogen IX + 2 CO2 + 2 H2O (R03220, EC 1.3.3.3). Catalysed by coproporphyrinogen III oxidase: ABLL_1264. Alternatively: Coproporphyrinogen III + 2 S-Adenosyl-L-methionine <=> Protoporphyrinogen IX + 2 CO2 + 2 L-Methionine + 2 5'-Deoxyadenosine (R06895, EC 1.3.98.3). Catalysed by oxygen-independent coproporphyrinogen III oxidase: ABLL_1574.
9. Protoporphyrinogen IX => Protoporphyrin. Protoporphyrinogen IX + 3 Acceptor <=> Protoporphyrin + 3 Reduced acceptor (R12605, EC 1.3.99.-). Catalysed by protoporphyrinogen IX oxidase: ABLL_0140.
10. Protoporphyrin => Heme. Protoporphyrin + Fe2+ <=> Heme + 2 H+ (R00310, EC 4.98.1.1). Catalysed by protoporphyrin/coproporphyrin ferrochelatase: ABLL_0669, ABLL_1730.

[Pyrimidine ribonucleotide biosynthesis, UMP => UDP/UTP,CDP/CTP (module M00052, complete in this genome)]
1. UMP <=> UDP. ATP + UMP <=> ADP + UDP (R00158, EC 2.7.4.22). Catalysed by uridylate kinase: ABLL_0789.
2. UDP <=> UTP. ATP + UDP <=> ADP + UTP (R00156, EC 2.7.4.6). Catalysed by nucleoside-diphosphate kinase: ABLL_0408.
3. UTP => CTP. ATP + UTP + Ammonia <=> ADP + Orthophosphate + CTP (R00571, EC 6.3.4.2). Catalysed by CTP synthase: ABLL_2739. Alternatively: ATP + UTP + L-Glutamine + H2O <=> ADP + Orthophosphate + CTP + L-Glutamate (R00573, EC 6.3.4.2). Catalysed by CTP synthase: ABLL_2739.
4. CTP <=> CDP. ATP + CDP <=> ADP + CTP (R00570, EC 2.7.4.6). Catalysed by nucleoside-diphosphate kinase: ABLL_0408.

[NAD biosynthesis, aspartate => quinolinate => NAD (module M00115, complete in this genome)]
1. L-Aspartate => Iminoaspartate. L-Aspartate + Oxygen <=> Iminoaspartate + Hydrogen peroxide (R00481, EC 1.4.3.16). Catalysed by L-aspartate oxidase: ABLL_1148.
2. Iminoaspartate => Quinolinate. Quinolinate + 2 H2O + Orthophosphate <=> Iminoaspartate + Glycerone phosphate (R04292, EC 2.5.1.72). Catalysed by quinolinate synthase: ABLL_2559.
3. Quinolinate => Nicotinate D-ribonucleotide. Nicotinate D-ribonucleotide + Diphosphate + CO2 <=> Quinolinate + 5-Phospho-alpha-D-ribose 1-diphosphate (R03348, EC 2.4.2.19). Catalysed by nicotinate-nucleotide pyrophosphorylase (carboxylating): ABLL_2558.
4. Nicotinate D-ribonucleotide => Deamino-NAD+. ATP + Nicotinate D-ribonucleotide <=> Diphosphate + Deamino-NAD+ (R03005, EC 2.7.7.18). Catalysed by nicotinate-nucleotide adenylyltransferase: ABLL_2610.
5. Deamino-NAD+ => NAD+. ATP + Deamino-NAD+ + Ammonia <=> AMP + Diphosphate + NAD+ (R00189, EC 6.3.1.5). Catalysed by NAD+ synthase: ABLL_1578.

[Pantothenate biosynthesis, valine/L-aspartate => pantothenate (module M00119, complete in this genome)]
1. L-Valine <=> 3-Methyl-2-oxobutanoic acid. L-Valine + 2-Oxoglutarate <=> 3-Methyl-2-oxobutanoic acid + L-Glutamate (R01214, EC 2.6.1.42). Catalysed by branched-chain amino acid aminotransferase: ABLL_0214.
2. 3-Methyl-2-oxobutanoic acid => 2-Dehydropantoate. 5,10-Methylenetetrahydrofolate + 3-Methyl-2-oxobutanoic acid + H2O <=> Tetrahydrofolate + 2-Dehydropantoate (R01226, EC 2.1.2.11). Catalysed by 3-methyl-2-oxobutanoate hydroxymethyltransferase: ABLL_2273.
3. 2-Dehydropantoate => (R)-Pantoate. (R)-Pantoate + NADP+ <=> 2-Dehydropantoate + NADPH + H+ (R02472, EC 1.1.1.169). Catalysed by 2-dehydropantoate 2-reductase: ABLL_2599.
4. New starting compound: L-Aspartate => beta-Alanine. L-Aspartate <=> beta-Alanine + CO2 (R00489, EC 4.1.1.11). Catalysed by aspartate 1-decarboxylase: ABLL_0572.
5. (R)-Pantoate + beta-Alanine => Pantothenate. ATP + (R)-Pantoate + beta-Alanine <=> AMP + Diphosphate + Pantothenate (R02473, EC 6.3.2.1). Catalysed by pantoate--beta-alanine ligase: ABLL_0351.

[Coenzyme A biosynthesis, pantothenate => CoA (module M00120, complete in this genome)]
1. Pantothenate => D-4'-Phosphopantothenate. ATP + Pantothenate <=> ADP + D-4'-Phosphopantothenate (R03018, EC 2.7.1.33). Catalysed by type III pantothenate kinase: ABLL_0464.
2. D-4'-Phosphopantothenate => (R)-4'-Phosphopantothenoyl-L-cysteine. CTP + D-4'-Phosphopantothenate + L-Cysteine <=> CMP + Diphosphate + (R)-4'-Phosphopantothenoyl-L-cysteine (R04231, EC 6.3.2.5). Catalysed by phosphopantothenoylcysteine decarboxylase / phosphopantothenate---cysteine ligase: ABLL_2676.
3. (R)-4'-Phosphopantothenoyl-L-cysteine => Pantetheine 4'-phosphate. (R)-4'-Phosphopantothenoyl-L-cysteine <=> Pantetheine 4'-phosphate + CO2 (R03269, EC 4.1.1.36). Catalysed by phosphopantothenoylcysteine decarboxylase / phosphopantothenate---cysteine ligase: ABLL_2676.
4. Pantetheine 4'-phosphate => Dephospho-CoA. ATP + Pantetheine 4'-phosphate <=> Diphosphate + Dephospho-CoA (R03035, EC 2.7.7.3). Catalysed by pantetheine-phosphate adenylyltransferase: ABLL_1220.
5. Dephospho-CoA => CoA. ATP + Dephospho-CoA <=> ADP + CoA (R00130, EC 2.7.1.24). Catalysed by dephospho-CoA kinase: ABLL_0189.

[Biotin biosynthesis, pimeloyl-ACP/CoA => biotin (module M00123, complete in this genome)]
1. Pimeloyl-[acyl-carrier protein] => 8-Amino-7-oxononanoate. Pimeloyl-[acyl-carrier protein] + L-Alanine <=> 8-Amino-7-oxononanoate + Acyl-carrier protein + CO2 (R10124, EC 2.3.1.47). Catalysed by 8-amino-7-oxononanoate synthase: ABLL_0388.
2. New starting compound: Pimeloyl-CoA => 8-Amino-7-oxononanoate. Pimeloyl-CoA + L-Alanine <=> 8-Amino-7-oxononanoate + CoA + CO2 (R03210, EC 2.3.1.47). Catalysed by 8-amino-7-oxononanoate synthase: ABLL_0388.
3. 8-Amino-7-oxononanoate => 7,8-Diaminononanoate. S-Adenosyl-L-methionine + 8-Amino-7-oxononanoate <=> S-Adenosyl-4-methylthio-2-oxobutanoate + 7,8-Diaminononanoate (R03231, EC 2.6.1.62). Catalysed by adenosylmethionine---8-amino-7-oxononanoate aminotransferase: ABLL_2134.
4. 7,8-Diaminononanoate => Dethiobiotin. ATP + 7,8-Diaminononanoate + CO2 <=> ADP + Orthophosphate + Dethiobiotin (R03182, EC 6.3.3.3). Catalysed by dethiobiotin synthetase: ABLL_2354.
5. Dethiobiotin => Biotin. Dethiobiotin + Sulfur donor + 2 S-Adenosyl-L-methionine + 2 e- + 2 H+ <=> Biotin + 2 L-Methionine + 2 5'-Deoxyadenosine (R01078, EC 2.8.1.6). Catalysed by biotin synthase: ABLL_2695.

[Menaquinone biosynthesis, modified futalosine pathway (module M00931, complete in this genome)]
1. Chorismate => 3-[(1-Carboxyvinyl)oxy]benzoate. Chorismate <=> 3-[(1-Carboxyvinyl)oxy]benzoate + H2O (R10666, EC 4.2.1.151). Catalysed by chorismate dehydratase: ABLL_2488.
2. 3-[(1-Carboxyvinyl)oxy]benzoate => 6-Amino-6-deoxyfutalosine. S-Adenosyl-L-methionine + 3-[(1-Carboxyvinyl)oxy]benzoate + H2O <=> 6-Amino-6-deoxyfutalosine + L-Methionine + HCO3- (R10667, EC 2.5.1.120). Catalysed by aminodeoxyfutalosine synthase: ABLL_0385.
3. 6-Amino-6-deoxyfutalosine => Dehypoxanthine futalosine. 6-Amino-6-deoxyfutalosine + H2O <=> Dehypoxanthine futalosine + Adenine (R10668, EC 3.2.2.30). Catalysed by adenosylhomocysteine/aminodeoxyfutalosine nucleosidase: ABLL_2061.
4. Dehypoxanthine futalosine => Cyclic dehypoxanthine futalosine. Dehypoxanthine futalosine + S-Adenosyl-L-methionine <=> Cyclic dehypoxanthine futalosine + 5'-Deoxyadenosine + L-Methionine (R08588, EC 1.21.98.1). Catalysed by cyclic dehypoxanthinyl futalosine synthase: ABLL_1539.
5. Cyclic dehypoxanthine futalosine => 1,4-Dihydroxy-6-naphthoate. Cyclic dehypoxanthine futalosine <=> 1,4-Dihydroxy-6-naphthoate + Glycerone (R08589, EC 4.1.99.29). Catalysed by 5,8-dihydroxy-2-naphthoate synthase: ABLL_2699.

[Adenine ribonucleotide biosynthesis, IMP => ADP,ATP (module M00049, complete in this genome)]
1. IMP => N6-(1,2-Dicarboxyethyl)-AMP. GTP + IMP + L-Aspartate <=> GDP + Orthophosphate + N6-(1,2-Dicarboxyethyl)-AMP (R01135, EC 6.3.4.4). Catalysed by adenylosuccinate synthase: ABLL_0200.
2. N6-(1,2-Dicarboxyethyl)-AMP => AMP. N6-(1,2-Dicarboxyethyl)-AMP <=> Fumarate + AMP (R01083, EC 4.3.2.2). Catalysed by adenylosuccinate lyase: ABLL_0078.
3. AMP => ADP. ATP + AMP <=> 2 ADP (R00127, EC 2.7.4.3). Catalysed by adenylate kinase: ABLL_1003, ABLL_1004.
4. ADP => ATP. ATP + NDP <=> ADP + Nucleoside triphosphate (R00331, EC 2.7.4.6). Catalysed by nucleoside-diphosphate kinase: ABLL_0408.

[Pimeloyl-ACP biosynthesis, BioC-BioH pathway, malonyl-ACP => pimeloyl-ACP (module M00572, partly present)]
1. Malonyl-[acyl-carrier protein] => Malonyl-[acp] methyl ester. S-Adenosyl-L-methionine + Malonyl-[acyl-carrier protein] <=> S-Adenosyl-L-homocysteine + Malonyl-[acp] methyl ester (R09543, EC 2.1.1.197). Catalysed by malonyl-CoA O-methyltransferase: ABLL_2754.
2. Malonyl-[acp] methyl ester => 3-Ketoglutaryl-[acp] methyl ester. Malonyl-[acp] methyl ester + Malonyl-[acyl-carrier protein] <=> 3-Ketoglutaryl-[acp] methyl ester + CO2 + Acyl-carrier protein (R10115, EC 2.3.1.179). Catalysed by 3-oxoacyl-[acyl-carrier-protein] synthase II: ABLL_2538.
3. 3-Ketoglutaryl-[acp] methyl ester => 3-Hydroxyglutaryl-[acp] methyl ester. 3-Ketoglutaryl-[acp] methyl ester + NADPH + H+ <=> 3-Hydroxyglutaryl-[acp] methyl ester + NADP+ (R10116, EC 1.1.1.100). Catalysed by 3-oxoacyl-[acyl-carrier protein] reductase: ABLL_2536.
4. 3-Hydroxyglutaryl-[acp] methyl ester => Enoylglutaryl-[acp] methyl ester. 3-Hydroxyglutaryl-[acp] methyl ester <=> Enoylglutaryl-[acp] methyl ester + H2O (R10117, EC 4.2.1.59). Catalysed by 3-hydroxyacyl-[acyl-carrier-protein] dehydratase: ABLL_2729.
5. Enoylglutaryl-[acp] methyl ester => Glutaryl-[acp] methyl ester. Enoylglutaryl-[acp] methyl ester + NADPH + H+ <=> Glutaryl-[acp] methyl ester + NADP+ (R10118, EC 1.3.1.10). Catalysed by enoyl-[acyl-carrier protein] reductase I: ABLL_2606.
6. Glutaryl-[acp] methyl ester => 3-Ketopimeloyl-[acp] methyl ester. Glutaryl-[acp] methyl ester + Malonyl-[acyl-carrier protein] <=> 3-Ketopimeloyl-[acp] methyl ester + CO2 + Acyl-carrier protein (R10119, EC 2.3.1.179). Catalysed by 3-oxoacyl-[acyl-carrier-protein] synthase II: ABLL_2538.
7. 3-Ketopimeloyl-[acp] methyl ester => 3-Hydroxypimeloyl-[acp] methyl ester. 3-Ketopimeloyl-[acp] methyl ester + NADPH + H+ <=> 3-Hydroxypimeloyl-[acp] methyl ester + NADP+ (R10120, EC 1.1.1.100). Catalysed by 3-oxoacyl-[acyl-carrier protein] reductase: ABLL_2536.
8. 3-Hydroxypimeloyl-[acp] methyl ester => Enoylpimeloyl-[acp] methyl ester. 3-Hydroxypimeloyl-[acp] methyl ester <=> Enoylpimeloyl-[acp] methyl ester + H2O (R10121, EC 4.2.1.59). Catalysed by 3-hydroxyacyl-[acyl-carrier-protein] dehydratase: ABLL_2729.
9. Enoylpimeloyl-[acp] methyl ester => Pimeloyl-[acyl-carrier protein] methyl ester. Enoylpimeloyl-[acp] methyl ester + NADPH + H+ <=> Pimeloyl-[acyl-carrier protein] methyl ester + NADP+ (R10122, EC 1.3.1.10). Catalysed by enoyl-[acyl-carrier protein] reductase I: ABLL_2606.
10. Pimeloyl-[acyl-carrier protein] methyl ester => Pimeloyl-[acyl-carrier protein]. Reaction R09725. No gene is listed for this step.

[Riboflavin biosynthesis, plants and bacteria, GTP => riboflavin/FMN/FAD (module M00125, partly present)]
1. GTP => 2,5-Diamino-6-(5-phospho-D-ribosylamino)pyrimidin-4(3H)-one. GTP + 4 H2O <=> Formate + 2,5-Diamino-6-(5-phospho-D-ribosylamino)pyrimidin-4(3H)-one + 2 Orthophosphate (R00425, EC 3.5.4.25). Catalysed by GTP cyclohydrolase II: ABLL_0216, ABLL_1566; 3,4-dihydroxy 2-butanone 4-phosphate synthase / GTP cyclohydrolase II: ABLL_1557.
2. 2,5-Diamino-6-(5-phospho-D-ribosylamino)pyrimidin-4(3H)-one => 5-Amino-6-(5'-phosphoribosylamino)uracil. 2,5-Diamino-6-(5-phospho-D-ribosylamino)pyrimidin-4(3H)-one + H2O <=> 5-Amino-6-(5'-phosphoribosylamino)uracil + Ammonia (R03459, EC 3.5.4.26). Catalysed by diaminohydroxyphosphoribosylaminopyrimidine deaminase / 5-amino-6-(5-phosphoribosylamino)uracil reductase: ABLL_2548.
3. 5-Amino-6-(5'-phosphoribosylamino)uracil => 5-Amino-6-(5'-phospho-D-ribitylamino)uracil. 5-Amino-6-(5'-phospho-D-ribitylamino)uracil + NADP+ <=> 5-Amino-6-(5'-phosphoribosylamino)uracil + NADPH + H+ (R03458, EC 1.1.1.193). Catalysed by diaminohydroxyphosphoribosylaminopyrimidine deaminase / 5-amino-6-(5-phosphoribosylamino)uracil reductase: ABLL_2548.
4. 5-Amino-6-(5'-phospho-D-ribitylamino)uracil => 5-Amino-6-(1-D-ribitylamino)uracil. Reaction R07280. No gene is listed for this step.
5. New starting compound: D-Ribulose 5-phosphate => L-3,4-Dihydroxybutan-2-one 4-phosphate. D-Ribulose 5-phosphate <=> L-3,4-Dihydroxybutan-2-one 4-phosphate + Formate (R07281, EC 4.1.99.12). Catalysed by 3,4-dihydroxy 2-butanone 4-phosphate synthase: ABLL_1699; 3,4-dihydroxy 2-butanone 4-phosphate synthase / GTP cyclohydrolase II: ABLL_1557.
6. 5-Amino-6-(1-D-ribitylamino)uracil + L-3,4-Dihydroxybutan-2-one 4-phosphate => 6,7-Dimethyl-8-(D-ribityl)lumazine. 5-Amino-6-(1-D-ribitylamino)uracil + L-3,4-Dihydroxybutan-2-one 4-phosphate <=> 6,7-Dimethyl-8-(D-ribityl)lumazine + 2 H2O + Orthophosphate (R04457, EC 2.5.1.78). Catalysed by 6,7-dimethyl-8-ribityllumazine synthase: ABLL_2317.
7. 6,7-Dimethyl-8-(D-ribityl)lumazine => Riboflavin. 2 6,7-Dimethyl-8-(D-ribityl)lumazine <=> Riboflavin + 5-Amino-6-(1-D-ribitylamino)uracil (R00066, EC 2.5.1.9). Catalysed by riboflavin synthase: ABLL_2734.
8. Riboflavin => FMN. ATP + Riboflavin <=> ADP + FMN (R00549, EC 2.7.1.26). Catalysed by riboflavin kinase / FMN adenylyltransferase: ABLL_2343.
9. FMN => FAD. ATP + FMN <=> Diphosphate + FAD (R00161, EC 2.7.7.2). Catalysed by riboflavin kinase / FMN adenylyltransferase: ABLL_2343.

[Cobalamin biosynthesis, cobyrinate a,c-diamide => cobalamin (module M00122, partly present)]
1. Cob(II)yrinate a,c diamide => Adenosyl cobyrinate a,c diamide. Reaction R12184. No gene is listed for this step.
2. Adenosyl cobyrinate a,c diamide => Adenosyl cobyrinate hexaamide. Adenosyl cobyrinate a,c diamide + 4 L-Glutamine + 4 ATP + 4 H2O <=> Adenosyl cobyrinate hexaamide + 4 L-Glutamate + 4 Orthophosphate + 4 ADP (R05225, EC 6.3.5.10). Catalysed by adenosylcobyric acid synthase: ABLL_2642.
3. Adenosyl cobyrinate hexaamide => Adenosyl cobinamide. ATP + Adenosyl cobyrinate hexaamide + (R)-1-Aminopropan-2-ol <=> ADP + Orthophosphate + Adenosyl cobinamide (R07302, EC 6.3.1.10). Catalysed by adenosylcobinamide-phosphate synthase: ABLL_2638.
4. Adenosyl cobinamide => Adenosyl cobinamide phosphate. Adenosyl cobinamide + ATP <=> Adenosyl cobinamide phosphate + ADP (R05221, EC 2.7.1.156). Catalysed by adenosylcobinamide kinase / adenosylcobinamide-phosphate guanylyltransferase: ABLL_2649. Alternatively: Adenosyl cobinamide + GTP <=> Adenosyl cobinamide phosphate + GDP (R06558, EC 2.7.1.156). Catalysed by adenosylcobinamide kinase / adenosylcobinamide-phosphate guanylyltransferase: ABLL_2649.
* Alternative to steps 3-4: Adenosyl cobyrinate hexaamide => Adenosyl cobinamide phosphate. Adenosyl cobyrinate hexaamide + D-1-Aminopropan-2-ol O-phosphate + ATP <=> Adenosyl cobinamide phosphate + ADP + Orthophosphate (R06529, EC 6.3.1.10). Catalysed by adenosylcobinamide-phosphate synthase: ABLL_2638.
5. Adenosyl cobinamide phosphate => Adenosine-GDP-cobinamide. Adenosyl cobinamide phosphate + GTP <=> Adenosine-GDP-cobinamide + Diphosphate (R05222, EC 2.7.7.62). Catalysed by adenosylcobinamide kinase / adenosylcobinamide-phosphate guanylyltransferase: ABLL_2649.
6. New starting compound: Dimethylbenzimidazole => N1-(5-Phospho-alpha-D-ribosyl)-5,6-dimethylbenzimidazole. Reaction R04148. No gene is listed for this step.
7. N1-(5-Phospho-alpha-D-ribosyl)-5,6-dimethylbenzimidazole => alpha-Ribazole. Reaction R04594. No gene is listed for this step.
8. Adenosine-GDP-cobinamide + alpha-Ribazole => Cobamide coenzyme. Cobamide coenzyme + GMP <=> Adenosine-GDP-cobinamide + alpha-Ribazole (R05223, EC 2.7.8.26). Catalysed by adenosylcobinamide-GDP ribazoletransferase: ABLL_2648.

[De novo pyrimidine biosynthesis, glutamine (+ PRPP) => UMP (module M00051, partly present)]
1. L-Glutamine => Carbamoyl phosphate. 2 ATP + L-Glutamine + HCO3- + H2O <=> 2 ADP + Orthophosphate + L-Glutamate + Carbamoyl phosphate (R00575, EC 6.3.5.5). Catalysed by carbamoyl-phosphate synthase large subunit: ABLL_1272; carbamoyl-phosphate synthase small subunit: ABLL_0202.
2. Carbamoyl phosphate => N-Carbamoyl-L-aspartate. Carbamoyl phosphate + L-Aspartate <=> Orthophosphate + N-Carbamoyl-L-aspartate (R01397, EC 2.1.3.2). Catalysed by aspartate carbamoyltransferase catalytic subunit: ABLL_0397.
3. N-Carbamoyl-L-aspartate => (S)-Dihydroorotate. (S)-Dihydroorotate + H2O <=> N-Carbamoyl-L-aspartate (R01993, EC 3.5.2.3). Catalysed by dihydroorotase: ABLL_0335, ABLL_2229.
4. (S)-Dihydroorotate => Orotate. (S)-Dihydroorotate + Quinone <=> Orotate + Hydroquinone (R01868, EC 1.3.5.2). Catalysed by dihydroorotate dehydrogenase: ABLL_1108.
5. Orotate + 5-Phospho-alpha-D-ribose 1-diphosphate => Orotidine 5'-phosphate. Orotidine 5'-phosphate + Diphosphate <=> Orotate + 5-Phospho-alpha-D-ribose 1-diphosphate (R01870, EC 2.4.2.10). Catalysed by orotate phosphoribosyltransferase: ABLL_2758.
6. Orotidine 5'-phosphate => UMP. Orotidine 5'-phosphate <=> UMP + CO2 (R00965, EC 4.1.1.23). Catalysed by orotidine-5'-phosphate decarboxylase: ABLL_2315.

[Thiamine biosynthesis, prokaryotes, AIR (+ DXP/tyrosine) => TMP/TPP (module M00127, partly present)]
1. Sulfur-carrier protein => Adenylyl-[sulfur-carrier protein]. Reaction R07459. No gene is listed for this step.
2. Adenylyl-[sulfur-carrier protein] => Thiocarboxy-[sulfur-carrier protein]. [Enzyme]-S-sulfanylcysteine + Adenylyl-[sulfur-carrier protein] + Reduced acceptor <=> AMP + Thiocarboxy-[sulfur-carrier protein] + [Enzyme]-cysteine + Acceptor (R07461, EC 2.8.1.4). Catalysed by tRNA uracil 4-sulfurtransferase: ABLL_1832.
3. New starting compound: L-Tyrosine => Iminoglycine. Reaction R10246. No gene is listed for this step.
4. 1-Deoxy-D-xylulose 5-phosphate + Iminoglycine + Thiocarboxy-[sulfur-carrier protein] => 2-[(2R,5Z)-2-Carboxy-4-methylthiazol-5(2H)-ylidene]ethyl phosphate. 1-Deoxy-D-xylulose 5-phosphate + Iminoglycine + Thiocarboxy-[sulfur-carrier protein] <=> 2-[(2R,5Z)-2-Carboxy-4-methylthiazol-5(2H)-ylidene]ethyl phosphate + Sulfur-carrier protein + 2 H2O (R10247, EC 2.8.1.10). Catalysed by thiazole synthase: ABLL_0283.
5. 2-[(2R,5Z)-2-Carboxy-4-methylthiazol-5(2H)-ylidene]ethyl phosphate => 2-(2-Carboxy-4-methylthiazol-5-yl)ethyl phosphate. Reaction R09977. No gene is listed for this step.
6. New starting compound: Aminoimidazole ribotide => 4-Amino-2-methyl-5-(phosphooxymethyl)pyrimidine. Aminoimidazole ribotide + S-Adenosyl-L-methionine <=> 4-Amino-2-methyl-5-(phosphooxymethyl)pyrimidine + 5'-Deoxyadenosine + L-Methionine + Formate + CO (R03472, EC 4.1.99.17). Catalysed by phosphomethylpyrimidine synthase: ABLL_0208.
7. 4-Amino-2-methyl-5-(phosphooxymethyl)pyrimidine => 4-Amino-5-hydroxymethyl-2-methylpyrimidine diphosphate. Reaction R04509. No gene is listed for this step.
8. 4-Amino-5-hydroxymethyl-2-methylpyrimidine diphosphate + 2-(2-Carboxy-4-methylthiazol-5-yl)ethyl phosphate => Thiamin monophosphate. 4-Amino-5-hydroxymethyl-2-methylpyrimidine diphosphate + 2-(2-Carboxy-4-methylthiazol-5-yl)ethyl phosphate <=> Thiamin monophosphate + Diphosphate + CO2 (R10712, EC 2.5.1.3). Catalysed by thiamine-phosphate pyrophosphorylase: ABLL_0593, ABLL_2522.
9. Thiamin monophosphate => Thiamin diphosphate. ATP + Thiamin monophosphate <=> ADP + Thiamin diphosphate (R00617, EC 2.7.4.16). Catalysed by thiamine-monophosphate kinase: ABLL_0959.

[Pyridoxal phosphate biosynthesis, erythrose-4P => pyridoxal-P (module M00124, partly present)]
1. D-Erythrose 4-phosphate <=> 4-Phospho-D-erythronate. Reaction R01825. No gene is listed for this step.
2. 4-Phospho-D-erythronate <=> 2-Oxo-3-hydroxy-4-phosphobutanoate. Reaction R04210. No gene is listed for this step.
3. 2-Oxo-3-hydroxy-4-phosphobutanoate <=> O-Phospho-4-hydroxy-L-threonine. Reaction R05085. No gene is listed for this step.
4. O-Phospho-4-hydroxy-L-threonine => 2-Amino-3-oxo-4-phosphonooxybutyrate. O-Phospho-4-hydroxy-L-threonine + NAD+ <=> 2-Amino-3-oxo-4-phosphonooxybutyrate + NADH + H+ (R05681, EC 1.1.1.262). Catalysed by 4-hydroxythreonine-4-phosphate dehydrogenase: ABLL_0791.
5. 2-Amino-3-oxo-4-phosphonooxybutyrate => 3-Amino-2-oxopropyl phosphate. 2-Amino-3-oxo-4-phosphonooxybutyrate <=> 3-Amino-2-oxopropyl phosphate + CO2 (R07406, EC 1.1.1.262). Catalysed by 4-hydroxythreonine-4-phosphate dehydrogenase: ABLL_0791.
6. 3-Amino-2-oxopropyl phosphate => Pyridoxine phosphate. 3-Amino-2-oxopropyl phosphate + 1-Deoxy-D-xylulose 5-phosphate <=> Pyridoxine phosphate + Orthophosphate + 2 H2O (R05838, EC 2.6.99.2). Catalysed by pyridoxine 5-phosphate synthase: ABLL_0792.
7. Pyridoxine phosphate => Pyridoxal phosphate. Pyridoxine phosphate + Oxygen <=> Hydrogen peroxide + Pyridoxal phosphate (R00278, EC 1.4.3.5). Catalysed by pyridoxamine 5'-phosphate oxidase: ABLL_1999.

[Molybdenum cofactor biosynthesis, GTP => molybdenum cofactor (module M00880, partly present)]
1. GTP => (8S)-3',8-Cyclo-7,8-dihydroguanosine 5'-triphosphate. GTP + S-Adenosyl-L-methionine + Reduced acceptor <=> (8S)-3',8-Cyclo-7,8-dihydroguanosine 5'-triphosphate + 5'-Deoxyadenosine + L-Methionine + Acceptor (R09394, EC 4.1.99.22). Catalysed by GTP 3',8-cyclase: ABLL_0498.
2. (8S)-3',8-Cyclo-7,8-dihydroguanosine 5'-triphosphate => Precursor Z. (8S)-3',8-Cyclo-7,8-dihydroguanosine 5'-triphosphate + H2O <=> Precursor Z + Diphosphate (R11372, EC 4.6.1.17). Catalysed by cyclic pyranopterin monophosphate synthase: ABLL_2750.
3. Precursor Z => Molybdopterin. Precursor Z + 2 Thiocarboxy-[sulfur-carrier protein] <=> Molybdopterin + 2 Sulfur-carrier protein (R09395, EC 2.8.1.12). Catalysed by molybdopterin synthase catalytic subunit: ABLL_2486.
4. Molybdopterin => Adenylated molybdopterin. ATP + Molybdopterin <=> Diphosphate + Adenylated molybdopterin (R09726, EC 2.7.7.75). Catalysed by molybdopterin adenylyltransferase: ABLL_1710.
5. Adenylated molybdopterin => Molybdoenzyme molybdenum cofactor. Reaction R09735. No gene is listed for this step.

[C1-unit interconversion, prokaryotes (module M00140, partly present)]
1. Tetrahydrofolate => 5,10-Methylenetetrahydrofolate. 5,10-Methylenetetrahydrofolate + Glycine + H2O <=> Tetrahydrofolate + L-Serine (R00945, EC 2.1.2.1). Catalysed by glycine hydroxymethyltransferase: ABLL_0795, ABLL_1951, ABLL_1958.
2. 5,10-Methylenetetrahydrofolate <=> 5,10-Methenyltetrahydrofolate. 5,10-Methylenetetrahydrofolate + NADP+ <=> 5,10-Methenyltetrahydrofolate + NADPH (R01220, EC 1.5.1.5). Catalysed by methylenetetrahydrofolate dehydrogenase (NADP+) / methenyltetrahydrofolate cyclohydrolase: ABLL_0779.
3. 5,10-Methenyltetrahydrofolate <=> 10-Formyltetrahydrofolate. 5,10-Methenyltetrahydrofolate + H2O <=> 10-Formyltetrahydrofolate + H+ (R01655, EC 3.5.4.9). Catalysed by methylenetetrahydrofolate dehydrogenase (NADP+) / methenyltetrahydrofolate cyclohydrolase: ABLL_0779.
4. 10-Formyltetrahydrofolate => Tetrahydrofolate. Reaction R00943. No gene is listed for this step.

[Lipoic acid biosynthesis, plants and bacteria, octanoyl-ACP => dihydrolipoyl-E2/H (module M00881, partly present)]
1. Octanoyl-[acp] => [Lipoyl-carrier protein E2]-N6-octanoyl-L-lysine. Reaction R12427. No gene is listed for this step.
2. [Lipoyl-carrier protein E2]-N6-octanoyl-L-lysine => Enzyme N6-(dihydrolipoyl)lysine. [Lipoyl-carrier protein E2]-N6-octanoyl-L-lysine + [Fe-S] cluster scaffold protein carrying a [4Fe-4S]2+ cluster + 2 S-Adenosyl-L-methionine + 2 Reduced [2Fe-2S] ferredoxin + 8 H+ <=> Enzyme N6-(dihydrolipoyl)lysine + [Fe-S] cluster scaffold protein + 2 Hydrogen sulfide + 4 Fe2+ + 2 L-Methionine + 2 5'-Deoxyadenosine + 2 Oxidized [2Fe-2S] ferredoxin (R12423, EC 2.8.1.8). Catalysed by lipoyl synthase: ABLL_1679.
3. From the substrate of step 1: Octanoyl-[acp] => [Glycine cleavage system H]-N6-octanoyl-L-lysine. Octanoyl-[acp] + Glycine cleavage system H <=> [Glycine cleavage system H]-N6-octanoyl-L-lysine + Acyl-carrier protein (R12428, EC 2.3.1.181). Catalysed by lipoyl(octanoyl) transferase: ABLL_1680.
4. [Glycine cleavage system H]-N6-octanoyl-L-lysine => Dihydrolipoylprotein. [Glycine cleavage system H]-N6-octanoyl-L-lysine + [Fe-S] cluster scaffold protein carrying a [4Fe-4S]2+ cluster + 2 S-Adenosyl-L-methionine + 2 Reduced [2Fe-2S] ferredoxin + 8 H+ <=> Dihydrolipoylprotein + [Fe-S] cluster scaffold protein + 2 Hydrogen sulfide + 4 Fe2+ + 2 L-Methionine + 2 5'-Deoxyadenosine + 2 Oxidized [2Fe-2S] ferredoxin (R12424, EC 2.8.1.8). Catalysed by lipoyl synthase: ABLL_1679.

[Further reactions]
* Uroporphyrinogen III => Precorrin 2. 2 S-Adenosyl-L-methionine + Uroporphyrinogen III <=> 2 S-Adenosyl-L-homocysteine + Precorrin 2 (R03194, EC 2.1.1.107). Catalysed by uroporphyrin-III C-methyltransferase: ABLL_0494, ABLL_1401.
* Sirohydrochlorin => Cobalt-sirohydrochlorin. Sirohydrochlorin + Cobalt ion <=> Cobalt-sirohydrochlorin + 2 H+ (R05807, EC 4.99.1.3). Catalysed by sirohydrochlorin cobaltochelatase: ABLL_1526.
* 1,4-Dihydroxy-2-naphthoyl-CoA => 1,4-Dihydroxy-2-naphthoate. 1,4-Dihydroxy-2-naphthoyl-CoA + H2O <=> 1,4-Dihydroxy-2-naphthoate + CoA (R07262, EC 3.1.2.28). Catalysed by 1,4-dihydroxy-2-naphthoyl-CoA hydrolase: ABLL_0113.
* Demethylmenaquinol => Menaquinol. Demethylmenaquinol + S-Adenosyl-L-methionine <=> Menaquinol + S-Adenosyl-L-homocysteine (R09736, EC 2.1.1.163). Catalysed by demethylmenaquinone methyltransferase / 2-methoxy-6-polyprenyl-1,4-benzoquinol methylase: ABLL_0566.
* 4-Hydroxybenzoate + all-trans-Polyprenyl diphosphate => 4-Hydroxy-3-polyprenylbenzoate. all-trans-Polyprenyl diphosphate + 4-Hydroxybenzoate <=> 4-Hydroxy-3-polyprenylbenzoate + Diphosphate (R05000, EC 2.5.1.39). Catalysed by 4-hydroxybenzoate polyprenyltransferase: ABLL_0171.
* 4-Hydroxy-3-polyprenylbenzoate => 2-Polyprenylphenol. 2-Polyprenylphenol + CO2 <=> 4-Hydroxy-3-polyprenylbenzoate (R04985, EC 4.1.1.98). Catalysed by 4-hydroxy-3-polyprenylbenzoate decarboxylase: ABLL_0460; flavin prenyltransferase: ABLL_1221.
* 2-Methoxy-6-all-trans-polyprenyl-1,4-benzoquinol => 5-Methoxy-2-methyl-3-(all-trans-polyprenyl)benzene-1,4-diol. S-Adenosyl-L-methionine + 2-Methoxy-6-all-trans-polyprenyl-1,4-benzoquinol <=> S-Adenosyl-L-homocysteine + 5-Methoxy-2-methyl-3-(all-trans-polyprenyl)benzene-1,4-diol (R09737, EC 2.1.1.201). Catalysed by demethylmenaquinone methyltransferase / 2-methoxy-6-polyprenyl-1,4-benzoquinol methylase: ABLL_0566.
* Coproporphyrin III => Fe-coproporphyrin III. Fe-coproporphyrin III + 2 H+ <=> Coproporphyrin III + Fe2+ (R11329, EC 4.99.1.9). Catalysed by protoporphyrin/coproporphyrin ferrochelatase: ABLL_0669, ABLL_1730.
* 7,8-Dihydroneopterin => 6-(Hydroxymethyl)-7,8-dihydropterin. 7,8-Dihydroneopterin <=> Glycolaldehyde + 6-(Hydroxymethyl)-7,8-dihydropterin (R03504, EC 4.1.2.25). Catalysed by 7,8-dihydroneopterin aldolase/epimerase/oxygenase: ABLL_2561.
* 6-(Hydroxymethyl)-7,8-dihydropterin => Dihydropteroate. 6-(Hydroxymethyl)-7,8-dihydropterin + 4-Aminobenzoate <=> Dihydropteroate + H2O (R03066, EC 2.5.1.15). Catalysed by dihydropteroate synthase: ABLL_1536.
* 6-Hydroxymethyl-7,8-dihydropterin diphosphate => Dihydropteroate. 6-Hydroxymethyl-7,8-dihydropterin diphosphate + 4-Aminobenzoate <=> Diphosphate + Dihydropteroate (R03067, EC 2.5.1.15). Catalysed by dihydropteroate synthase: ABLL_1536.
* Dihydropteroate => Dihydrofolate. ATP + Dihydropteroate + L-Glutamate <=> ADP + Orthophosphate + Dihydrofolate (R02237, EC 6.3.2.12, 6.3.2.17). Catalysed by dihydrofolate synthase / folylpolyglutamate synthase: ABLL_0534.
* D-Glucose 1-phosphate => UDP-glucose. UTP + D-Glucose 1-phosphate <=> Diphosphate + UDP-glucose (R00289, EC 2.7.7.9). Catalysed by UTP--glucose-1-phosphate uridylyltransferase: ABLL_1069.
* UDP-glucose => UDP-glucuronate. UDP-glucose + H2O + 2 NAD+ <=> UDP-glucuronate + 2 NADH + 2 H+ (R00286, EC 1.1.1.22). Catalysed by UDPglucose 6-dehydrogenase: ABLL_0805.
* 6-Amino-6-deoxyfutalosine => Futalosine. 6-Amino-6-deoxyfutalosine + H2O <=> Futalosine + Ammonia (R10695, EC 3.5.4.40). Catalysed by aminodeoxyfutalosine deaminase: ABLL_0629.
* 8-Amino-7-(carboxyamino)nonanoate => Dethiobiotin. 8-Amino-7-(carboxyamino)nonanoate + ATP <=> Dethiobiotin + ADP + Orthophosphate (R12934, EC 6.3.3.3). Catalysed by dethiobiotin synthetase: ABLL_2354.
* 7,8-Dihydroneopterin 3'-triphosphate => 7,8-Dihydroneopterin. 7,8-Dihydroneopterin 3'-triphosphate + 3 H2O <=> 7,8-Dihydroneopterin + 3 Orthophosphate (R04620, EC 3.1.3.1). Catalysed by alkaline phosphatase D: ABLL_0482.
* Chorismate => 4-Amino-4-deoxychorismate. Chorismate + L-Glutamine <=> 4-Amino-4-deoxychorismate + L-Glutamate (R01716, EC 2.6.1.85). Catalysed by para-aminobenzoate synthetase component I: ABLL_0398.
* 4-Amino-4-deoxychorismate => 4-Aminobenzoate. 4-Amino-4-deoxychorismate <=> 4-Aminobenzoate + Pyruvate (R05553, EC 4.1.3.38). Catalysed by 4-amino-4-deoxychorismate lyase: ABLL_0399.
* GTP => 7,8-Dihydroneopterin 3'-triphosphate. GTP + H2O <=> 7,8-Dihydroneopterin 3'-triphosphate + Formate (R00424, EC 3.5.4.16). Catalysed by GTP cyclohydrolase IA: ABLL_2146; GTP cyclohydrolase I: ABLL_2410.
* 7,8-Dihydroneopterin 3'-triphosphate => 6-Pyruvoyltetrahydropterin. 7,8-Dihydroneopterin 3'-triphosphate <=> 6-Pyruvoyltetrahydropterin + Triphosphate (R04286, EC 4.2.3.12). Catalysed by 6-pyruvoyltetrahydropterin/6-carboxytetrahydropterin synthase: ABLL_2228, ABLL_2534.
* 4-Methyl-5-(2-phosphooxyethyl)thiazole + 4-Amino-5-hydroxymethyl-2-methylpyrimidine diphosphate => Thiamin monophosphate. 4-Amino-5-hydroxymethyl-2-methylpyrimidine diphosphate + 4-Methyl-5-(2-phosphooxyethyl)thiazole <=> Diphosphate + Thiamin monophosphate (R03223, EC 2.5.1.3). Catalysed by thiamine-phosphate pyrophosphorylase: ABLL_0593, ABLL_2522.
* NAD+ => NADP+. ATP + NAD+ <=> ADP + NADP+ (R00104, EC 2.7.1.23). Catalysed by NAD+ kinase: ABLL_2418.
* Tetrahydrofolate <=> THF-L-glutamate. ATP + Tetrahydrofolate + L-Glutamate <=> ADP + Orthophosphate + THF-L-glutamate (R00942, EC 6.3.2.17). Catalysed by dihydrofolate synthase / folylpolyglutamate synthase: ABLL_0534.
* Enzyme N6-(dihydrolipoyl)lysine <=> Enzyme N6-(lipoyl)lysine. Enzyme N6-(dihydrolipoyl)lysine + NAD+ <=> Enzyme N6-(lipoyl)lysine + NADH + H+ (R07618, EC 1.8.1.4). Catalysed by dihydrolipoyl dehydrogenase: ABLL_1683.
* L-Methionine => S-Adenosyl-L-methionine. Orthophosphate + Diphosphate + S-Adenosyl-L-methionine <=> ATP + L-Methionine + H2O (R00177, EC 2.5.1.6). Catalysed by S-adenosylmethionine synthetase: ABLL_0591.
* L-Cysteine => [Enzyme]-S-sulfanylcysteine. [Enzyme]-cysteine + L-Cysteine <=> [Enzyme]-S-sulfanylcysteine + L-Alanine (R07460, EC 2.8.1.7). Catalysed by cysteine desulfurase: ABLL_0752.
* Reduced FMN => Dimethylbenzimidazole. Reduced FMN + Oxygen <=> Dimethylbenzimidazole + D-Erythrose 4-phosphate + H2O (R09083, EC 1.13.11.79). Catalysed by 5,6-dimethylbenzimidazole synthase: ABLL_0134.
* THF-polyglutamate <=> THF-polyglutamate. ATP + THF-polyglutamate(n) + L-Glutamate <=> ADP + Orthophosphate + THF-polyglutamate(n+1) (R04241, EC 6.3.2.17). Catalysed by dihydrofolate synthase / folylpolyglutamate synthase: ABLL_0534.

[Other genes on the map]
* ABLL_0626: 2-amino-4-hydroxy-6-hydroxymethyldihydropteridine pyrophosphokinase [K00950; EC 2.7.6.3]

[Modules complete in this genome]
* Adenine ribonucleotide biosynthesis, IMP => ADP,ATP (M00049)
* Pyrimidine ribonucleotide biosynthesis, UMP => UDP/UTP,CDP/CTP (M00052)
* NAD biosynthesis, aspartate => quinolinate => NAD (M00115)
* Pantothenate biosynthesis, valine/L-aspartate => pantothenate (M00119)
* Coenzyme A biosynthesis, pantothenate => CoA (M00120)
* Heme biosynthesis, plants and bacteria, glutamate => heme (M00121)
* Biotin biosynthesis, pimeloyl-ACP/CoA => biotin (M00123)
* Menaquinone biosynthesis, modified futalosine pathway (M00931)
